One subsystem of SRR9274656.asm1 (Gibbons-Lab/2021_microbiome_course_data), a genome-scale metabolic model of an organism or community that the file does not name: 11 reactions and 9 genes.
The model file names no subsystems; reactions are grouped by the subsystem or pathway that their identifiers have in BiGG, VMH, KEGG or MetaCyc, so a group may be only a fragment of its pathway.

1. Beta-glucosidase, EC 3.2.1.21, 3.2.1.74
   Cellobiose + H2O <=> 2 D-Glucose  (cytosol)
   Genes: k141_30_424 or k141_6_107

2. Maltose 6  phosphate glucosidase, EC 3.2.1.122
   H2O + Maltose 6'-phosphate <=> D-Glucose 6-phosphate + D-Glucose  (cytosol)

3. Beta-glucoside kinase
   ATP + Cellobiose + H2O => ADP + D-Glucose 6-phosphate + D-Glucose + H+  (cytosol)
   Genes: k141_30_528

4. RXN-12960
   ATP + Maltose <=> ADP + H+ + Alpha-maltose 1-phosphate  (cytosol)

5. Maltosyltransferase  4 units specific
   2 Alpha-maltose 1-phosphate => Glycogen 4 units linear glucan + 2 Phosphate  (cytosol)

6. 1 4 alpha glucan branching enzyme  glyg4n   bglyg4n
   Glycogen 4 units linear glucan => Branching glycogen 4 units  (cytosol)

7. Glycogen debranching enzyme  bglyg4n   glyg4n
   Branching glycogen 4 units => Glycogen 4 units linear glucan  (cytosol)
   Genes: k141_19_103

8. Isoamylase
   Branching glycogen 4 units + H2O => Maltotetraose  (cytosol)
   Genes: k141_19_103

9. Alpha glucosidase, EC 3.2.1.20
   H2O + Maltose => 2 D-Glucose  (cytosol)
   Genes: k141_19_105 or k141_28_153 or k141_41_72

10. Maltose phosphorylase, EC 2.4.1.8
   Maltose + Phosphate => Beta D Glucose 1 phosphate + D-Glucose  (cytosol)
   Genes: k141_19_121

11. PGMT_2
   Beta D Glucose 1 phosphate => D-Glucose 6-phosphate  (cytosol)
   Genes: k141_34_100

Subsystem: Starch and sucrose metabolism